pyruvate fermentation to ethanol I in Nostoc punctiforme
Subsystem of Nostoc-punctiforme (paromita98/RECONSTRUCTION-OF-GENOME-SCALE-METABOLIC-MODEL), a genome-scale metabolic model of Nostoc punctiforme. It holds 17 reactions and 2 genes.

1. Ethanol:NAD+ oxidoreductase, EC 1.1.1.1
   NAD + Ethanol <-> H+ + NADH + Acetaldehyde  (cytosol)
   Genes: NC_010628_1_7714506_7713340

2. Glycerol:NAD+ oxidoreductase, EC 1.1.1.1
   NAD + Glycerol <-> H+ + NADH + D-Glyceraldehyde  (cytosol)
   Genes: NC_010628_1_2990710_2989949 or NC_010628_1_7714506_7713340

3. Retinol:NAD+ oxidoreductase, EC 1.1.1.1
   NAD + Retinol <-> H+ + NADH + Retinal  (cytosol)
   Genes: NC_010628_1_7714506_7713340

4. Propane-1,3-diol:NAD+ 1-oxidoreductase, EC 1.1.1.1
   H+ + NADH + Propanal <-> NAD + Optal  (cytosol)
   Genes: NC_010628_1_7714506_7713340

5. Phenylethylalcohol:NAD+ oxidoreductase, EC 1.1.1.1
   NAD + 2-phenylethanol <-> H+ + NADH + alpha-Tolualdehyde  (cytosol)
   Genes: NC_010628_1_7714506_7713340

6. 4-Hydroxyphenylethanol:NAD+ oxidoreductase, EC 1.1.1.1
   NAD + Tyrosol <-> H+ + NADH + 4-Hydroxyphenylacetaldehyde  (cytosol)
   Genes: NC_010628_1_7714506_7713340

7. rxn03282, EC 1.1.1.1
   NAD + 5beta-Cholestane-3alpha,7alpha,26-triol <-> H+ + NADH + 3alpha,7alpha-Dihydroxy-5beta-cholestan-26-al  (cytosol)
   Genes: NC_010628_1_7714506_7713340

8. 3,4-Dihydroxyphenylethyleneglycol:NAD+ oxidoreductase, EC 1.1.1.1
   NAD + 3,4-Dihydroxyphenylethyleneglycol <-> H+ + NADH + 3,4-Dihydroxymandelaldehyde  (cytosol)
   Genes: NC_010628_1_7714506_7713340

9. 3-Methylbutanol:NAD(P) oxidoreductase, EC 1.1.1.1
   NAD + Isoamyl alcohol <-> H+ + NADH + 3-Methylbutanal  (cytosol)
   Genes: NC_010628_1_7714506_7713340

10. 1-hydroxymethylnaphthalene:NAD+ oxidoreductase, EC 1.1.1.1
   NAD + 1-Naphthalenemethanol <-> H+ + NADH + 1-Naphthaldehyde  (cytosol)
   Genes: NC_010628_1_7714506_7713340

11. (2-naphthyl)methanol:NAD+ oxidoreductase, EC 1.1.1.1
   NAD + (2-Naphthyl)methanol <-> H+ + NADH + 2-Naphthaldehyde  (cytosol)
   Genes: NC_010628_1_7714506_7713340

12. Trichloroethanol:NAD+ oxidoreductase, EC 1.1.1.1
   H+ + NADH + Chloral hydrate -> H2O + NAD + Trichloroethanol  (cytosol)
   Genes: NC_010628_1_7714506_7713340

13. alcophosphamide:NAD+ oxidoreductase, EC 1.1.1.1
   H+ + NADH + Aldophosphamide <-> NAD + Alcophosphamide  (cytosol)
   Genes: NC_010628_1_7714506_7713340

14. 2-phenyl-1,3-propanediol monocarbamate:NAD+ oxidoreductase, EC 1.1.1.1
   NAD + 2-Phenyl-1,3-propanediol monocarbamate <-> H+ + NADH + 3-Carbamoyl-2-phenylpropionaldehyde  (cytosol)
   Genes: NC_010628_1_7714506_7713340

15. 4-hydroxy-5-phenyltetrahydro-1,3-oxazin-2-one:NAD+ oxidoreductase, EC 1.1.1.1
   NAD + 4-Hydroxy-5-phenyltetrahydro-1,3-oxazin-2-one <-> H+ + NADH + 5-Phenyl-1,3-oxazinane-2,4-dione  (cytosol)
   Genes: NC_010628_1_7714506_7713340

16. trans-3-Chloro-2-propene-1-ol:NAD+ oxidoreductase, EC 1.1.1.1
   NAD + trans-3-Chloro-2-propene-1-ol <-> H+ + NADH + 3-Chloroallyl aldehyde  (cytosol)
   Genes: NC_010628_1_7714506_7713340

17. cis-3-Chloro-2-propene-1-ol:NAD+ oxidoreductase, EC 1.1.1.1
   NAD + cis-3-Chloro-2-propene-1-ol <-> H+ + NADH + cis-3-Chloroallyl aldehyde  (cytosol)
   Genes: NC_010628_1_7714506_7713340